Pathway: One carbon pool by folate - Escherichia coli O157:H7 TW14359 (EHEC)
KEGG pathway etw00670
Organism: Escherichia coli O157:H7 TW14359 (EHEC) (Prokaryotes > Bacteria > Enterobacteria > Escherichia)
Genes are placed on KEGG's reference pathway by orthology. The organism may not use every step.
Class: Metabolism > Metabolism of cofactors and vitamins

Betaine biosynthesis, choline => betaine (module M00555, complete in this genome)
Step 1: Choline => Betaine aldehyde. Choline + Acceptor <=> Betaine aldehyde + Reduced acceptor (R01025, EC 1.1.99.1). Catalysed by choline dehydrogenase: betA (ECSP_0366).
Step 2: Betaine aldehyde => Betaine. Betaine aldehyde + NAD+ + H2O <=> Betaine + NADH + 2 H+ (R02565, EC 1.2.1.8). Catalysed by betaine-aldehyde dehydrogenase: betB (ECSP_0367). Alternatively: Betaine aldehyde + NADP+ + H2O <=> Betaine + NADPH + 2 H+ (R02566, EC 1.2.1.8). Catalysed by betaine-aldehyde dehydrogenase: betB.

C1-unit interconversion, prokaryotes (module M00140, partly present)
Step 1: Tetrahydrofolate <=> 5,10-Methylenetetrahydrofolate. 5,10-Methylenetetrahydrofolate + Glycine + H2O <=> Tetrahydrofolate + L-Serine (R00945, EC 2.1.2.1). Catalysed by glycine hydroxymethyltransferase: glyA (ECSP_3495).
Step 2: 5,10-Methylenetetrahydrofolate <=> 5,10-Methenyltetrahydrofolate. 5,10-Methylenetetrahydrofolate + NADP+ <=> 5,10-Methenyltetrahydrofolate + NADPH (R01220, EC 1.5.1.5). Catalysed by methylenetetrahydrofolate dehydrogenase (NADP+) / methenyltetrahydrofolate cyclohydrolase: folD (ECSP_0603).
Step 3: 5,10-Methenyltetrahydrofolate <=> 10-Formyltetrahydrofolate. 5,10-Methenyltetrahydrofolate + H2O <=> 10-Formyltetrahydrofolate + H+ (R01655, EC 3.5.4.9). Catalysed by methylenetetrahydrofolate dehydrogenase (NADP+) / methenyltetrahydrofolate cyclohydrolase: folD.
Step 4: 10-Formyltetrahydrofolate <=> Tetrahydrofolate. Reaction R00943. No gene is listed for this step.

Further reactions
  L-Methionine => S-Adenosyl-L-methionine. Orthophosphate + Diphosphate + S-Adenosyl-L-methionine <=> ATP + L-Methionine + H2O (R00177, EC 2.5.1.6). Catalysed by S-adenosylmethionine synthetase: metK (ECSP_3913).
  5-Methyltetrahydrofolate <=> Tetrahydrofolate. 5-Methyltetrahydrofolate + L-Homocysteine <=> Tetrahydrofolate + L-Methionine (R00946, EC 2.1.1.13). Catalysed by 5-methyltetrahydrofolate--homocysteine methyltransferase: metH (ECSP_5088).
  Tetrahydrofolate <=> 5,10-Methylenetetrahydrofolate. [Protein]-S8-aminomethyldihydrolipoyllysine + Tetrahydrofolate <=> Dihydrolipoylprotein + 5,10-Methylenetetrahydrofolate + Ammonia (R04125, EC 2.1.2.10). Catalysed by glycine cleavage system T protein (aminomethyltransferase): gcvT (ECSP_3872).
  5,10-Methylenetetrahydrofolate <=> Dihydrofolate. dUMP + 5,10-Methylenetetrahydrofolate <=> Dihydrofolate + dTMP (R02101, EC 2.1.1.45). Catalysed by thymidylate synthase: thyA (ECSP_3779).
  Dihydrofolate <=> Tetrahydrofolate. Tetrahydrofolate + NAD+ <=> Dihydrofolate + NADH + H+ (R00936, EC 1.5.1.3). Catalysed by dihydrofolate reductase: folA (ECSP_0051); dihydromonapterin reductase / dihydrofolate reductase: folM (ECSP_2170).
  Dihydrofolate <=> Tetrahydrofolate. Tetrahydrofolate + NADP+ <=> Dihydrofolate + NADPH + H+ (R00939, EC 1.5.1.3). Catalysed by dihydrofolate reductase: folA; dihydromonapterin reductase / dihydrofolate reductase: folM.
  5,10-Methylenetetrahydrofolate => 5-Methyltetrahydrofolate. 5-Methyltetrahydrofolate + NAD+ <=> 5,10-Methylenetetrahydrofolate + NADH + H+ (R07168, EC 1.5.1.54). Catalysed by methylenetetrahydrofolate reductase (NADH): metF (ECSP_5011).
  5,10-Methenyltetrahydrofolate => Folinic acid. Folinic acid <=> 5,10-Methenyltetrahydrofolate + H2O (R02300, EC 2.1.2.10). Catalysed by glycine cleavage system T protein (aminomethyltransferase): gcvT.
  Folinic acid => 5,10-Methenyltetrahydrofolate. ATP + Folinic acid + H+ <=> ADP + Orthophosphate + 5,10-Methenyltetrahydrofolate (R02301, EC 6.3.3.2). Catalysed by 5-formyltetrahydrofolate cyclo-ligase: ygfA (ECSP_3878).
  5,10-Methenyltetrahydrofolate => Tetrahydrofolate. 5'-Phosphoribosylglycinamide + 5,10-Methenyltetrahydrofolate + H2O <=> 5'-Phosphoribosyl-N-formylglycinamide + Tetrahydrofolate (R04326, EC 2.1.2.2). Catalysed by phosphoribosylglycinamide formyltransferase 1: purN (ECSP_3439).
  10-Formyltetrahydrofolate => Tetrahydrofolate. 10-Formyltetrahydrofolate + H2O <=> Formate + Tetrahydrofolate (R00944, EC 3.5.1.10). Catalysed by formyltetrahydrofolate deformylase: purU (ECSP_1624).
  10-Formyltetrahydrofolate <=> Tetrahydrofolate. 10-Formyltetrahydrofolate + 5'-Phosphoribosylglycinamide <=> Tetrahydrofolate + 5'-Phosphoribosyl-N-formylglycinamide (R04325, EC 2.1.2.2). Catalysed by phosphoribosylglycinamide formyltransferase 1: purN.
  10-Formyltetrahydrofolate <=> Tetrahydrofolate. 10-Formyltetrahydrofolate + 1-(5'-Phosphoribosyl)-5-amino-4-imidazolecarboxamide <=> Tetrahydrofolate + 1-(5'-Phosphoribosyl)-5-formamido-4-imidazolecarboxamide (R04560, EC 2.1.2.3). Catalysed by phosphoribosylaminoimidazolecarboxamide formyltransferase / IMP cyclohydrolase: purH (ECSP_5076).
  Folate => Tetrahydrofolate. Tetrahydrofolate + 2 NAD+ <=> Folate + 2 NADH + 2 H+ (R00937, EC 1.5.1.3). Catalysed by dihydrofolate reductase: folA.
  Folate => Tetrahydrofolate. Tetrahydrofolate + 2 NADP+ <=> Folate + 2 NADPH + 2 H+ (R00940, EC 1.5.1.3). Catalysed by dihydrofolate reductase: folA.
  Folate <=> Dihydrofolate. Dihydrofolate + NAD+ <=> Folate + NADH + H+ (R02235, EC 1.5.1.3). Catalysed by dihydrofolate reductase: folA.
  Folate <=> Dihydrofolate. Dihydrofolate + NADP+ <=> Folate + NADPH + H+ (R02236, EC 1.5.1.3). Catalysed by dihydrofolate reductase: folA.

Other genes on the map
  gcvP (ECSP_3870): glycine decarboxylase, PLP-dependent, subunit (protein P) of glycine cleavage complex [K00281; EC 1.4.4.2]
  lpd (ECSP_0117): lipoamide dehydrogenase, E3 component is part of three enzyme complexes [K00382; EC 1.8.1.4]
  gcvH (ECSP_3871): glycine cleavage complex lipoylprotein [K02437]

Modules complete in this genome
  Tetrahydrofolate biosynthesis, GTP => THF (M00126)
  Betaine biosynthesis, choline => betaine (M00555)
  Glycine cleavage system (M00621)
